Lactobacillus jensenii SJ-7A-US (Tjmoutinho/Lactobacillus): Chloroalkane and chloroalkene degradation
Organism: Lactobacillus jensenii
3 reactions and 3 genes.
The model file names no subsystems; reactions are grouped by the subsystem or pathway that their identifiers have in BiGG, VMH, KEGG or MetaCyc, so a group may be only a fragment of its pathway.

reaction | equation | compartment | EC | gene rule | PMID
trans-3-Chloro-2-propene-1-ol:NAD+ oxidoreductase | NAD + trans-3-Chloro-2-propene-1-ol <=> NADH + H+ + 3-Chloroallyl aldehyde | cytosol | 1.1.1.1 | 575607_._3_._peg_._1581 or 575607_._3_._peg_._529 | -
cis-3-Chloro-2-propene-1-ol:NAD+ oxidoreductase | NAD + cis-3-Chloro-2-propene-1-ol <=> NADH + H+ + cis-3-Chloroallyl aldehyde | cytosol | 1.1.1.1 | 575607_._3_._peg_._1581 or 575607_._3_._peg_._529 | -
dichloromethane chloride-lyase (adding H2O; chloride-hydrolysing; formaldehyde-forming) | H2O + Dichloromethane <=> Formaldehyde + 2 H+ + 2 Cl- | cytosol | 4.5.1.3 | 575607_._3_._peg_._358 | -